L-valine degradation I in an organism or community that the file does not name
Subsystem of GCA_029023865.1 (dienerlab/2026_strain_course), a genome-scale metabolic model of an organism or community that the file does not name. It holds 6 reactions and 2 genes.

1. L-Leucine:2-oxoglutarate aminotransferase (rxn00806_c0), EC 2.6.1.42
   2-Oxoglutarate + L-Leucine <-> L-Glutamate + 4MOP  (cytosol)
   Genes: CP118969_1_1305

2. L-Valine:2-oxoglutarate aminotransferase (rxn00903_c0), EC 2.6.1.42
   2-Oxoglutarate + L-Valine <-> L-Glutamate + 3-Methyl-2-oxobutanoate  (cytosol)
   Genes: CP118969_1_1305

3. L-Isoleucine:2-oxoglutarate aminotransferase (rxn01575_c0), EC 2.6.1.42
   2-Oxoglutarate + L-Isoleucine <-> L-Glutamate + 3MOP  (cytosol)
   Genes: CP118969_1_1305

4. (S)-3-methyl-2-oxopentanoate:NAD+ 2-oxidoreductase (CoA-methylbutanoylating) (rxn02269_c0), EC 1.2.1.25
   NAD + CoA + 3MOP -> CO2 + NADH + 2-Methylbutyryl-CoA  (cytosol)
   Genes: CP118969_1_61

5. 3-methyl-2-oxobutanoate:NAD+ oxidoreductase (CoA-mehtylpropanoylating) (rxn00899_c0), EC 1.2.1.25
   NAD + CoA + 3-Methyl-2-oxobutanoate -> CO2 + NADH + Isobutyryl-CoA  (cytosol)
   Genes: CP118969_1_61

6. 4-methyl-2-oxopentanoate:NAD+ oxidoreductase (CoA-mehtylpropanoylating) (rxn01207_c0), EC 1.2.1.25
   NAD + CoA + 4MOP -> CO2 + NADH + Isovaleryl-CoA  (cytosol)
   Genes: CP118969_1_61

Genes: CP118969_1_1305, CP118969_1_61